One subsystem of iNbom (maureencarey/paradigm), a genome-scale metabolic model of an organism or community that the file does not name: 17 reactions.
The model file names no subsystems; reactions are grouped by the subsystem or pathway that their identifiers have in BiGG, VMH, KEGG or MetaCyc, so a group may be only a fragment of its pathway.

1. Coniferonic acid:CoA ligase (AMP-forming)
   ATP + Coniferonic acid (18:4(5Z,9Z,12Z,15Z)) + Coenzyme A -> AMP + Coniferonyl-coa + H+ + Diphosphate  (cytoplasm)

2. Pinolenic acid:CoA ligase (AMP-forming)
   ATP + Coenzyme A + Pinolenic acid (18:3(5Z,9Z,12Z)) -> AMP + Pinolenyl-coa + Diphosphate  (cytoplasm)

3. Long-Chain-Fatty-Acid Coenzyme A Ligase
   ATP + Coenzyme A + Dodecanoate (n-C12:0) -> AMP + Dodecanoyl-CoA (n-C12:0CoA) + Diphosphate  (cytoplasm)

4. Fatty acid  CoA ligase  tetradecenoate, EC 6.2.1.3
   ATP + Coenzyme A + Tetradecenoate (n-C14:1) -> AMP + Diphosphate + Tetradecenoyl-CoA (n-C14:1CoA)  (cytoplasm)

5. Acetyl CoA C acetyltransferase  octanoyl CoA   peroxisomal, EC 2.3.1.16, 2.3.1.9
   3-Oxodecanoyl-CoA + Coenzyme A -> Acetyl-CoA + Octanoyl-CoA (n-C8:0CoA)  (cytoplasm)

6. Hexanoyl-CoA:acetyl-CoA C-acyltransferase, EC 2.3.1.9
   3-Oxooctanoyl-CoA + Coenzyme A -> Acetyl-CoA + Hexanoyl-CoA (n-C6:0CoA)  (cytoplasm)

7. Long-chain-fatty-acid-[acyl-carrier-protein] ligase (18:1(9Z))
   Acyl carrier protein + ATP + Octadecenoate (18:1(9Z)) -> AMP + H+ + Cis-octadec-9-enoyl-[acyl-carrier protein] ((9Z)-n-C18:1) + Diphosphate  (cytoplasm)

8. Long-chain-fatty-acid-[acyl-carrier-protein] ligase (14:0), EC 6.2.1.20
   Acyl carrier protein + ATP + Tetradecanoate (n-C14:0) -> AMP + H+ + Myristoyl-ACP (n-C14:0ACP) + Diphosphate  (cytoplasm)

9. Long-chain-fatty-acid-[acyl-carrier-protein] ligase (16:0), EC 6.2.1.20
   Acyl carrier protein + ATP + Hexadecanoate (n-C16:0) -> AMP + H+ + Palmitoyl-ACP (n-C16:0ACP) + Diphosphate  (cytoplasm)

10. Long-chain-fatty-acid-[acyl-carrier-protein] ligase (16:1(9Z))
   Acyl carrier protein + ATP + Hexadecenoate (n-C16:1) -> AMP + H+ + Cis-hexadec-9-enoyl-[acyl-carrier protein] (n-C16:1) + Diphosphate  (cytoplasm)

11. Acetyl CoA C acyltransferase  decanoyl CoA   peroxisomal, EC 2.3.1.9
   3-Oxododecanoyl-CoA + Coenzyme A -> Acetyl-CoA + Decanoyl-CoA (n-C10:0CoA)  (cytoplasm)

12. Acetyl CoA C acetyltransferase  dodecanoyl   peroxisomal, EC 2.3.1.16, 2.3.1.9
   3-Oxotetradecanoyl-CoA + Coenzyme A -> Acetyl-CoA + Dodecanoyl-CoA (n-C12:0CoA)  (cytoplasm)

13. Acetyl CoA acyltransferase  tetradecanoyl CoA   peroxisomal, EC 2.3.1.16, 2.3.1.155, 2.3.1.9
   3-Oxohexadecanoyl-CoA + Coenzyme A -> Acetyl-CoA + Tetradecanoyl-CoA (n-C14:0CoA)  (cytoplasm)

14. Acetyl CoA acyltransferase  tetracosanoyl CoA   peroxisomal
   3 Oxohexacosyl CoA + Coenzyme A -> Acetyl-CoA + Tetracosanoyl CoA n C240CoA  (cytoplasm)

15. Long-chain-fatty-acid-[acyl-carrier-protein] ligase (18:1(11Z))
   Acyl carrier protein + ATP + Octadecenoate (n-C18:1) -> AMP + H+ + Cis-octadec-11-enoyl-[acyl-carrier protein] (n-C18:1) + Diphosphate  (cytoplasm)

16. Long-chain-fatty-acid-[acyl-carrier-protein] ligase (18:0), EC 6.2.1.20
   Acyl carrier protein + ATP + Octadecanoate (n-C18:0) -> AMP + H+ + Octadecanoyl-ACP (n-C18:0ACP) + Diphosphate  (cytoplasm)

17. Butanoyl-CoA:acetyl-CoA C-butanoyltransferase, EC 2.3.1.16, 2.3.1.9
   3-Oxohexanoyl-CoA + Coenzyme A -> Acetyl-CoA + Butanoyl-CoA  (cytoplasm)

Subsystem: Fatty Acid Metabolism